AGORA2 Blautia nov ERR1022295: Galactose metabolism
Organism: Blautia nov ERR1022295
6 reactions and 10 genes.

1. 6-phospho-beta-galactosidase, EC 3.2.1.85
   Water + Lactose 6-phosphate ⇌ 6-Phospho-D-galactose + beta D-glucose  (cytosol)
   Genes: ERR1022295.contigs.RAST.CDS.1117
   MetaNetX MNXR59466

2. Galactitol-1-phosphate dehydrogenase, EC 1.1.1.251
   Galactitol 1-phosphate + Nicotinamide adenine dinucleotide ⇌ proton + Nicotinamide adenine dinucleotide - reduced + D-Tagatose 6-phosphate  (cytosol)
   Genes: ERR1022295.contigs.RAST.CDS.2865
   MetaNetX MNXR2713

3. b-galactosidase, EC 3.2.1.23
   Water + Lactose → D-Galactose + D-glucose  (cytosol)
   Genes: ERR1022295.contigs.RAST.CDS.831 or ERR1022295.contigs.RAST.CDS.832 or ERR1022295.contigs.RAST.CDS.400 or ERR1022295.contigs.RAST.CDS.3045
   MetaNetX MNXR93705

4. Galactokinase, EC 2.7.1.6
   ATP + D-Galactose → ADP + D-galactopyranose 1-phosphate + proton  (cytosol)
   Genes: ERR1022295.contigs.RAST.CDS.589
   MetaNetX MNXR32659

5. Galactose-1-Phosphate Uridylyltransferase, EC 2.7.7.10, 2.7.7.64
   D-galactopyranose 1-phosphate + proton + UTP ⇌ Diphosphate + UDP-D-galactose(2-)  (cytosol)
   Genes: ERR1022295.contigs.RAST.CDS.950
   Rhea 14212; KEGG R00502; MetaNetX MNXR100014

6. UDPglucose 4-Epimerase, EC 5.1.3.2
   UDPglucose ⇌ UDP-D-galactose(2-)  (cytosol)
   Genes: ERR1022295.contigs.RAST.CDS.1017 or ERR1022295.contigs.RAST.CDS.496
   KEGG R00291; MetaNetX MNXR105057

Genes: ERR1022295.contigs.RAST.CDS.1117, ERR1022295.contigs.RAST.CDS.589, ERR1022295.contigs.RAST.CDS.950, ERR1022295.contigs.RAST.CDS.2865, ERR1022295.contigs.RAST.CDS.831, ERR1022295.contigs.RAST.CDS.832, ERR1022295.contigs.RAST.CDS.400, ERR1022295.contigs.RAST.CDS.3045, ERR1022295.contigs.RAST.CDS.1017, ERR1022295.contigs.RAST.CDS.496